A KEGG organism pathway
Organism: Chitinophaga sp. 180180018-2 (Prokaryotes > Bacteria > Bacteroidota > Chitinophaga)
Projected from a reference pathway through KEGG orthologs, so not all of it need apply to this organism.
Only part of this genome's gene assignments is listed here.

Genes
- UNH65_03830: serine O-acetyltransferase [K00640; EC 2.3.1.30]

The pathway described above: Exopolysaccharide biosynthesis - Chitinophaga sp. 180180018-2
KEGG pathway chii00543
Class: Metabolism > Glycan biosynthesis and metabolism

Extracellular polysaccharides or exopolysaccharides (EPS) are diverse macromolecules synthesized by microorganisms and secreted into the surrounding environment. Major parts of biofilms for bacterial communities are formed by exopolysaccharides, such as colonic acid, alginate, Psl polysaccharide, poly-N-acetyl-glucosamine and vibrio polysaccharide. Other examples of EPSs include amylovoran and stewartan in plant-pathogenic bacteria, as well as industrially used xanthan.
